Pathway: Nitrotoluene degradation - Rhodovulum sp. HP10
KEGG pathway rhov00633
Organism: Rhodovulum sp. HP10 (Prokaryotes > Bacteria > Alphaproteobacteria > Rhodovulum)
Projected from a reference pathway through KEGG orthologs, so not all of it need apply to this organism.
Class: Metabolism > Xenobiotics biodegradation and metabolism

[Reactions]
- Trinitrotoluene => 4-Hydroxylamino-2,6-dinitrotoluene. Trinitrotoluene + 2 NADPH + 2 H+ <=> 4-Hydroxylamino-2,6-dinitrotoluene + 2 NADP+ + H2O (R08014, EC 1.-.-.-). Catalysed by N-ethylmaleimide reductase: ACK8CO_08390.
- 2,4-Diamino-6-nitrotoluene <=> 2,4-Diamino-6-hydroxylaminotoluene (R08034, EC 1.12.99.6). Catalysed by hydrogenase large subunit: ACK8CO_14270; hydrogenase small subunit: ACK8CO_14265; uptake hydrogenase small subunit: ACK8CO_14250; uptake hydrogenase large subunit: ACK8CO_14255.
- Trinitrotoluene => 4-Hydroxylamino-2,6-dinitrotoluene. Trinitrotoluene + 2 NADH + 2 H+ <=> 4-Hydroxylamino-2,6-dinitrotoluene + 2 NAD+ + H2O (R08017, EC 1.-.-.-). Catalysed by N-ethylmaleimide reductase: ACK8CO_08390.
- Trinitrotoluene => 2-Hydroxylamino-4,6-dinitrotoluene. Trinitrotoluene + 2 NADH + 2 H+ <=> 2-Hydroxylamino-4,6-dinitrotoluene + 2 NAD+ + H2O (R08042, EC 1.-.-.-). Catalysed by N-ethylmaleimide reductase: ACK8CO_08390.
